A KEGG organism pathway
Organism: Bidens hawaiensis (Eukaryotes > Plants > Eudicots > Daisy family)
The steps and any description are KEGG's general ones. This genome's genes are matched to them by orthology.
Only part of this genome's gene assignments is listed here. (part 5 of 5)

[Further reactions]
Thymidine <=> dTMP. ATP + Thymidine <=> ADP + dTMP (R01567, EC 2.7.1.21). Catalysed by thymidine kinase: 143531333, 143549023.
dTMP <=> dTDP. dTDP + H2O <=> dTMP + Orthophosphate (R02092, EC 3.6.1.5). Catalysed by apyrase: 143617281.
dTDP <=> dTTP. dTTP + H2O <=> dTDP + Orthophosphate (R02095, EC 3.6.1.5). Catalysed by apyrase: 143617281.
dTTP <=> dTMP. dTTP + H2O <=> dTMP + Diphosphate (R11323, EC 3.6.1.9). Catalysed by ectonucleotide pyrophosphatase/phosphodiesterase family member 1/3: 143578046.
Thymidine <=> dTMP. dTMP + H2O <=> Thymidine + Orthophosphate (R01569, EC 3.1.3.5). Catalysed by 5'/3'-nucleotidase: 143529202.
HCO3- <=> CO2. HCO3- + H+ <=> CO2 + H2O (R10092, EC 4.2.1.1). Catalysed by carbonic anhydrase: 143549253.
ADP-glucose <=> D-Glucose 1-phosphate. ADP-glucose + H2O <=> AMP + D-Glucose 1-phosphate (R00951, EC 3.6.1.21). Catalysed by ADP-sugar diphosphatase: 143548802, 143606597.
Starch <=> Dextrin. Starch <=> Dextrin + Maltose (R02112, EC 3.2.1.1). Catalysed by alpha-amylase: 143555306, 143601159.
Maltodextrin <=> Maltose. Maltodextrin + H2O <=> Maltose (R11262, EC 3.2.1.1). Catalysed by alpha-amylase: 143555306, 143601159.
4a-Hydroxytetrahydrobiopterin <=> Dihydrobiopterin. 4a-Hydroxytetrahydrobiopterin <=> Dihydrobiopterin + H2O (R04734, EC 4.2.1.96). Catalysed by 4a-hydroxytetrahydrobiopterin dehydratase: 143577008.
Naringenin <=> Naringenin 7-O-beta-D-glucoside. Naringenin 7-O-beta-D-glucoside + H2O <=> Naringenin + beta-D-Glucose (R13081, EC 3.2.1.21). Catalysed by beta-glucosidase: 143548492, 143557507, 143569128; beta-glucosidase: 143531832, 143540029, 143588390.
Tyramine <=> 4-Hydroxyphenylacetaldehyde. Tyramine + H2O + Oxygen <=> 4-Hydroxyphenylacetaldehyde + Ammonia + Hydrogen peroxide (R02382, EC 1.4.3.21). Catalysed by primary-amine oxidase: 143595059.
1,3-Diaminopropane <=> 3-Aminopropanal. 1,3-Diaminopropane + Oxygen + H2O <=> 3-Aminopropanal + Ammonia + Hydrogen peroxide (R03139, EC 1.4.3.21). Catalysed by primary-amine oxidase: 143595059.
(S)-4-Hydroxymandelonitrile <=> Dhurrin. Dhurrin + H2O <=> (S)-4-Hydroxymandelonitrile + beta-D-Glucose (R10035, EC 3.2.1.21). Catalysed by beta-glucosidase: 143541214, 143589849; beta-glucosidase: 143548492, 143557507, 143569128; beta-glucosidase: 143531832, 143540029, 143588390.
Sphinganine <=> Dihydroceramide. Dihydroceramide + H2O <=> Fatty acid + Sphinganine (R06518, EC 3.5.1.23). Catalysed by dihydroceramidase: 143571837, 143577141, 143628845; neutral ceramidase: 143571110.
Phytosphingosine <=> Phytoceramide. Phytoceramide + H2O <=> Fatty acid + Phytosphingosine (R06528, EC 3.5.1.23). Catalysed by neutral ceramidase: 143571110.
N-Acylsphingosine <=> Ceramide 1-phosphate. ATP + N-Acylsphingosine <=> ADP + Ceramide 1-phosphate (R01495, EC 2.7.1.138). Catalysed by ceramide kinase: 143552239.
N-Acylsphingosine <=> Glucosylceramide. Glucosylceramide + H2O <=> D-Glucose + N-Acylsphingosine (R01498, EC 3.2.1.45). Catalysed by non-lysosomal glucosylceramidase: 143571938.
S-Formylglutathione <=> Formate. S-Formylglutathione + H2O <=> Formate + Glutathione (R00527, EC 3.1.2.12). Catalysed by S-formylglutathione hydrolase: 143541059, 143583390.
D-Galacturonate <=> 1-Phospho-alpha-D-galacturonate. ATP + D-Galacturonate <=> ADP + 1-Phospho-alpha-D-galacturonate (R01980, EC 2.7.1.44). Catalysed by galacturonokinase: 143552079.
Dopamine <=> 3,4-Dihydroxyphenylacetaldehyde. Dopamine + H2O + Oxygen <=> 3,4-Dihydroxyphenylacetaldehyde + Ammonia + Hydrogen peroxide (R04300, EC 1.4.3.21). Catalysed by primary-amine oxidase: 143595059.
5-Oxoproline <=> L-Glutamate. ATP + 5-Oxoproline + 2 H2O <=> ADP + Orthophosphate + L-Glutamate (R00251, EC 3.5.2.9). Catalysed by 5-oxoprolinase (ATP-hydrolysing): 143547941.
D-Tagatose 6-phosphate <=> D-Tagatose 1,6-bisphosphate. D-Tagatose 6-phosphate + ATP <=> D-Tagatose 1,6-bisphosphate + ADP (R03236, EC 2.7.1.11). Catalysed by 6-phosphofructokinase 1: 143536736, 143555214, 143576157, 143578025, 143608532, 143616454.
D-Tagatose 6-phosphate <=> D-Tagatose 1,6-bisphosphate. CTP + D-Tagatose 6-phosphate <=> CDP + D-Tagatose 1,6-bisphosphate (R03237, EC 2.7.1.11). Catalysed by 6-phosphofructokinase 1: 143536736, 143555214, 143576157, 143578025, 143608532, 143616454.
D-Tagatose 6-phosphate <=> D-Tagatose 1,6-bisphosphate. UTP + D-Tagatose 6-phosphate <=> UDP + D-Tagatose 1,6-bisphosphate (R03238, EC 2.7.1.11). Catalysed by 6-phosphofructokinase 1: 143536736, 143555214, 143576157, 143578025, 143608532, 143616454.
D-Tagatose 6-phosphate <=> D-Tagatose 1,6-bisphosphate. ITP + D-Tagatose 6-phosphate <=> IDP + D-Tagatose 1,6-bisphosphate (R03239, EC 2.7.1.11). Catalysed by 6-phosphofructokinase 1: 143536736, 143555214, 143576157, 143578025, 143608532, 143616454.
myo-Inositol 4-phosphate <=> myo-Inositol. myo-Inositol 4-phosphate + H2O <=> myo-Inositol + Orthophosphate (R01186, EC 3.1.3.25). Catalysed by inositol-phosphate phosphatase / L-galactose 1-phosphate phosphatase: 143601546.
1D-myo-Inositol 3-phosphate <=> myo-Inositol. ATP + myo-Inositol <=> ADP + 1D-myo-Inositol 3-phosphate (R07279, EC 2.7.1.64). Catalysed by 1D-myo-inositol 3-kinase: 143554901, 143563641.
N-Carbamoylputrescine <=> Putrescine. N-Carbamoylputrescine + H2O <=> Putrescine + CO2 + Ammonia (R01152, EC 3.5.1.53). Catalysed by N-carbamoylputrescine amidase: 143578358.
4-Aminobutyraldehyde <=> 4-Aminobutanoate. 4-Aminobutyraldehyde + NADP+ + H2O <=> 4-Aminobutanoate + NADPH + H+ (R01986, EC 1.2.1.3). Catalysed by aldehyde dehydrogenase family 7 member A1: 143617587.
4-Aminobutyraldehyde <=> 4-Aminobutanoate. 4-Aminobutyraldehyde + NAD+ + H2O <=> 4-Aminobutanoate + NADH + H+ (R02549, EC 1.2.1.3). Catalysed by aldehyde dehydrogenase family 7 member A1: 143617587.
N-Methylputrescine <=> 1-Methylpyrrolinium. N-Methylputrescine + Oxygen + H+ <=> 1-Methylpyrrolinium + Hydrogen peroxide + Ammonia (R04027, EC 1.4.3.21). Catalysed by primary-amine oxidase: 143595059.
Spermidine <=> 1,3-Diaminopropane + 4-Aminobutyraldehyde. Spermidine + Oxygen + H2O <=> 1,3-Diaminopropane + 4-Aminobutyraldehyde + Hydrogen peroxide (R01914, EC 1.5.3.14). Catalysed by polyamine oxidase: 143552980.
3,4-Dihydroxymandelaldehyde <=> 3,4-Dihydroxyphenylethyleneglycol. 3,4-Dihydroxyphenylethyleneglycol + NAD+ <=> 3,4-Dihydroxymandelaldehyde + NADH + H+ (R04880, EC 1.1.1.1). Catalysed by alcohol dehydrogenase: 143540636, 143619266; alcohol dehydrogenase class-P: 143532595, 143555694.
3'-Phosphoadenylyl sulfate <=> Adenylyl sulfate. 3'-Phosphoadenylyl sulfate + H2O <=> Adenylyl sulfate + Orthophosphate (R00508, EC 3.1.3.7). Catalysed by 3'(2'), 5'-bisphosphate nucleotidase: 143553046, 143612728.
UDP-L-arabinose <=> UDP-L-arabinofuranose (R09009, EC 5.4.99.30). Catalysed by reversibly glycosylated polypeptide / UDP-arabinopyranose mutase: 143555576, 143561992, 143588472.
UDP-D-galacturonate <=> Pectin. n UDP-D-galacturonate <=> n UDP + Pectin (R05191, EC 2.4.1.43). Catalysed by alpha-1,4-galacturonosyltransferase: 143555762, 143595493, 143635877.
UDP-alpha-D-galactose <=> alpha-D-Galactosyl-(1->3)-1D-myo-inositol. UDP-alpha-D-galactose + myo-Inositol <=> UDP + alpha-D-Galactosyl-(1->3)-1D-myo-inositol (R01192, EC 2.4.1.123). Catalysed by inositol 3-alpha-galactosyltransferase: 143556661.
sn-Glycerol 3-phosphate <=> Glycerone phosphate. sn-Glycerol 3-phosphate + NAD+ <=> Glycerone phosphate + NADH + H+ (R00842, EC 1.1.1.8). Catalysed by glycerol-3-phosphate dehydrogenase (NAD+): 143540944, 143583384.
sn-Glycerol 3-phosphate <=> Glycerol. ATP + Glycerol <=> ADP + sn-Glycerol 3-phosphate (R00847, EC 2.7.1.30). Catalysed by glycerol kinase: 143538367.
2-Acetyl-1-alkyl-sn-glycero-3-phosphocholine <=> 1-Organyl-2-lyso-sn-glycero-3-phosphocholine. Acetyl-CoA + 1-Organyl-2-lyso-sn-glycero-3-phosphocholine <=> CoA + 2-Acetyl-1-alkyl-sn-glycero-3-phosphocholine (R03437, EC 2.3.1.67). Catalysed by lysophospholipid acyltransferase: 143611939, 143619359, 143636561.
1,2-Diacyl-sn-glycerol <=> Phosphatidate. ATP + 1,2-Diacyl-sn-glycerol <=> ADP + Phosphatidate (R02240, EC 2.7.1.107). Catalysed by diacylglycerol kinase (ATP): 143544387, 143548486.
1,2-Diacyl-sn-glycerol <=> Triacylglycerol. Phospholipid + 1,2-Diacyl-sn-glycerol <=> Lysophospholipid + Triacylglycerol (R05333, EC 2.3.1.158). Catalysed by phospholipid:diacylglycerol acyltransferase: 143541781, 143560988.
1,2-Diacyl-3-beta-D-galactosyl-sn-glycerol <=> Digalactosyl-diacylglycerol. 1,2-Diacyl-3-beta-D-galactosyl-sn-glycerol + UDP-alpha-D-galactose <=> Digalactosyl-diacylglycerol + UDP (R04469, EC 2.4.1.241). Catalysed by digalactosyldiacylglycerol synthase: 143617595.
Phytic acid <=> 1-Diphosinositol pentakisphosphate. ATP + Phytic acid <=> ADP + 1-Diphosinositol pentakisphosphate (R05799, EC 2.7.4.24). Catalysed by inositol-hexakisphosphate/diphosphoinositol-pentakisphosphate 1-kinase: 143550878.
5-PP-InsP5 <=> 1D-myo-Inositol 1,5-bis(diphosphate) 2,3,4,6-tetrakisphosphate. ATP + 5-PP-InsP5 <=> ADP + 1D-myo-Inositol 1,5-bis(diphosphate) 2,3,4,6-tetrakisphosphate (R08964, EC 2.7.4.24). Catalysed by inositol-hexakisphosphate/diphosphoinositol-pentakisphosphate 1-kinase: 143550878.
Globoside <=> IV4-alpha-Gal-Gb4Cer. UDP-D-galactose + Globoside <=> UDP + IV4-alpha-Gal-Gb4Cer (R11376, EC 2.4.1.228). Catalysed by lactosylceramide 4-alpha-galactosyltransferase: 143534963, 143549946, 143635758.
NORint <=> NOR2 antigen. UDP-D-galactose + NORint <=> UDP + NOR2 antigen (R11377, EC 2.4.1.228). Catalysed by lactosylceramide 4-alpha-galactosyltransferase: 143534963, 143549946, 143635758.
Pectate <=> D-Galacturonate. Pectate + H2O <=> D-Galacturonate + Pectate (R01982, EC 3.2.1.15, 3.2.1.67). Catalysed by polygalacturonase: 143534262, 143538457, 143541887, 143547591, 143600984, 143612190, 143613798, 143626979; galacturan 1,4-alpha-galacturonidase: 143616490.
Pectate <=> 4-(4-Deoxy-alpha-D-gluc-4-enuronosyl)-D-galacturonate. Pectate <=> 4-(4-Deoxy-alpha-D-gluc-4-enuronosyl)-D-galacturonate + Pectate (R02361, EC 4.2.2.2). Catalysed by pectate lyase: 143543027, 143554154, 143558184, 143560572, 143560846, 143572674, 143587437, 143596137, 143601993, 143606886, 143607335, 143625943, 143627876, 143630604, 143632841, 143635658.
Phosphatidylethanolamine <=> Phosphatidate. Phosphatidylethanolamine + H2O <=> Ethanolamine + Phosphatidate (R02051, EC 3.1.4.4). Catalysed by phospholipase D1/2: 143555267, 143562265, 143562823, 143572340, 143587911, 143620840, 143625492, 143631875, 143632359; phospholipase D3/4: 143630151.
D-Glucose 6-phosphate <=> D-Glucose. ATP + D-Glucose <=> ADP + D-Glucose 6-phosphate (R00299, EC 2.7.1.1). Catalysed by hexokinase: 143616455.
D-Glucose 6-phosphate <=> D-Fructose 6-phosphate (R00771, EC 5.3.1.9). Catalysed by glucose-6-phosphate isomerase: 143554947.
Glutathione disulfide <=> Glutathione. Hydrogen peroxide + 2 Glutathione <=> Glutathione disulfide + 2 H2O (R00274, EC 1.11.1.9). Catalysed by glutathione peroxidase: 143555483, 143566454, 143577837, 143602752, 143607721, 143616548.
Paragloboside <=> IV4Gala-nLc4-Cer. UDP-D-galactose + Paragloboside <=> UDP + IV4Gala-nLc4-Cer (R11375, EC 2.4.1.228). Catalysed by lactosylceramide 4-alpha-galactosyltransferase: 143534963, 143549946, 143635758.
Dolichyl diphosphate <=> Dolichyl phosphate. Dolichyl diphosphate + H2O <=> Dolichyl phosphate + Orthophosphate (R01004, EC 3.6.1.43). Catalysed by dolichyldiphosphatase: 143577193.
Peptide <=> L-Proline. Peptide + H2O <=> L-Proline + Peptide (R00135, EC 3.4.11.5). Catalysed by proline iminopeptidase: 143629494.
Formamide <=> Ammonia. Formamide + H2O <=> Formate + Ammonia (R00524, EC 3.5.1.49). Catalysed by formamidase: 143622743.
L-Asparagine <=> L-Aspartate. ATP + L-Aspartate + L-Glutamine + H2O <=> AMP + Diphosphate + L-Asparagine + L-Glutamate (R00578, EC 6.3.5.4). Catalysed by asparagine synthase (glutamine-hydrolysing): 143554889.
ITP <=> IDP. ITP + H2O <=> IDP + Orthophosphate (R00719, EC 3.6.1.5). Catalysed by apyrase: 143617281.
IDP <=> IMP. IDP + H2O <=> IMP + Orthophosphate (R00961, EC 3.6.1.5). Catalysed by apyrase: 143617281.
ITP <=> IDP. ATP + IDP <=> ADP + ITP (R00722, EC 2.7.4.6). Catalysed by nucleoside-diphosphate kinase: 143555150.
Ethanol <=> Acetaldehyde. Ethanol + NADP+ <=> Acetaldehyde + NADPH + H+ (R00746, EC 1.1.1.2). Catalysed by alcohol dehydrogenase (NADP+): 143564508, 143598520, 143600196, 143617055, 143617576.
Ethanol <=> Acetaldehyde. Ethanol + NAD+ <=> Acetaldehyde + NADH + H+ (R00754, EC 1.1.1.1). Catalysed by alcohol dehydrogenase: 143540636, 143619266; alcohol dehydrogenase class-P: 143532595, 143555694.
Sucrose 6'-phosphate <=> UDP-glucose. UDP-glucose + D-Fructose 6-phosphate <=> UDP + Sucrose 6'-phosphate (R00766, EC 2.4.1.14). Catalysed by sucrose-phosphate synthase: 143544175, 143571384, 143579860, 143626944.
D-Sorbitol <=> D-Fructose. D-Sorbitol + NAD+ <=> D-Fructose + NADH + H+ (R00875, EC 1.1.1.14). Catalysed by L-iditol 2-dehydrogenase: 143532832.
Dolichyl phosphate D-mannose <=> GDP-mannose + Dolichyl phosphate. GDP-mannose + Dolichyl phosphate <=> GDP + Dolichyl phosphate D-mannose (R01009, EC 2.4.1.83). Catalysed by dolichol phosphate-mannose biosynthesis regulatory protein: 143592831, 143635147.
L-Asparagine <=> 3-Cyano-L-alanine. L-Asparagine <=> 3-Cyano-L-alanine + H2O (R01267, EC 3.5.5.4, 4.2.1.65). Catalysed by beta-cyano-L-alanine hydratase/nitrilase: 143614364.
Nicotinamide-beta-riboside <=> Nicotinamide. Nicotinamide-beta-riboside + H2O <=> Nicotinamide + D-Ribose (R01273, EC 3.2.2.3). Catalysed by uridine nucleosidase: 143622835.
Acyl-[acyl-carrier protein] <=> trans-2,3-Dehydroacyl-[acyl-carrier protein]. Acyl-[acyl-carrier protein] + NADP+ <=> trans-2,3-Dehydroacyl-[acyl-carrier protein] + NADPH + H+ (R01404, EC 1.3.1.-). Catalysed by mitochondrial enoyl-[acyl-carrier protein] reductase / trans-2-enoyl-CoA reductase: 143613454.
Deoxycytidine <=> dCMP. dCMP + H2O <=> Deoxycytidine + Orthophosphate (R01664, EC 3.1.3.5). Catalysed by 5'/3'-nucleotidase: 143529202.
Butanoic acid <=> Butanoyl-CoA. ATP + Butanoic acid + CoA <=> AMP + Diphosphate + Butanoyl-CoA (R01176, EC 6.2.1.2). Catalysed by acetate/butyrate---CoA ligase: 143609041, 143609064.
(R)-S-Lactoylglutathione <=> (R)-Lactate. (R)-S-Lactoylglutathione + H2O <=> Glutathione + (R)-Lactate (R01736, EC 3.1.2.6). Catalysed by hydroxyacylglutathione hydrolase: 143533470, 143573472, 143620732.
ADP-ribose <=> alpha-D-Ribose 1-phosphate. ADP-ribose + H2O <=> alpha-D-Ribose 1-phosphate + AMP (R01885, EC 3.6.1.21). Catalysed by ADP-sugar diphosphatase: 143548802, 143606597.
D-Glucosamine <=> D-Glucosamine 6-phosphate. ATP + D-Glucosamine <=> ADP + D-Glucosamine 6-phosphate (R01961, EC 2.7.1.1). Catalysed by hexokinase: 143616455.
Imidazole-4-acetaldehyde <=> Imidazole-4-acetate. Imidazole-4-acetaldehyde + NAD+ + H2O <=> Imidazole-4-acetate + NADH + H+ (R04065, EC 1.2.1.3). Catalysed by aldehyde dehydrogenase family 7 member A1: 143617587.
Nicotinamide-beta-riboside <=> Nicotinamide D-ribonucleotide. Nicotinamide D-ribonucleotide + H2O <=> Nicotinamide-beta-riboside + Orthophosphate (R02323, EC 3.1.3.5). Catalysed by 5'/3'-nucleotidase: 143529202.
Nicotinamide D-ribonucleotide <=> NAD+. NAD+ + H2O <=> AMP + Nicotinamide D-ribonucleotide (R00103, EC 3.6.1.9). Catalysed by ectonucleotide pyrophosphatase/phosphodiesterase family member 1/3: 143578046.
Deoxyuridine <=> dUMP. ATP + Deoxyuridine <=> ADP + dUMP (R02099, EC 2.7.1.21). Catalysed by thymidine kinase: 143531333, 143549023.
Deoxyuridine <=> dUMP. dUMP + H2O <=> Deoxyuridine + Orthophosphate (R02102, EC 3.1.3.5). Catalysed by 5'/3'-nucleotidase: 143529202.
Cinnamoyl-CoA <=> trans-Cinnamate. ATP + trans-Cinnamate + CoA <=> AMP + Diphosphate + Cinnamoyl-CoA (R02255, EC 6.2.1.12). Catalysed by 4-coumarate--CoA ligase: 143545659, 143559653, 143622614, 143633101, 143633102.
Prostaglandin E2 <=> Prostaglandin H2. Prostaglandin H2 <=> Prostaglandin E2 (R02265, EC 5.3.99.3). Catalysed by microsomal prostaglandin-E synthase 2: 143566293, 143579321, 143584743, 143609941, 143629917.
N-Trimethyl-2-aminoethylphosphonate <=> CMP-N-trimethyl-2-aminoethylphosphonate. CTP + N-Trimethyl-2-aminoethylphosphonate <=> Diphosphate + CMP-N-trimethyl-2-aminoethylphosphonate (R02590, EC 2.7.7.15). Catalysed by choline-phosphate cytidylyltransferase: 143553395, 143561303.
beta-D-Fructose 6-phosphate <=> alpha-D-Glucose 6-phosphate. alpha-D-Glucose 6-phosphate <=> beta-D-Fructose 6-phosphate (R02740, EC 5.3.1.9). Catalysed by glucose-6-phosphate isomerase: 143554947.
Leukotriene B4 <=> Leukotriene A4. Leukotriene A4 + H2O <=> Leukotriene B4 (R03057, EC 3.3.2.6). Catalysed by leukotriene-A4 hydrolase: 143550343, 143636852.
3-Mercaptolactate <=> Mercaptopyruvate. 3-Mercaptolactate + NAD+ <=> Mercaptopyruvate + NADH + H+ (R03104, EC 1.1.1.27). Catalysed by L-lactate dehydrogenase: 143557641, 143634282.
4-Trimethylammoniobutanal <=> 4-Trimethylammoniobutanoate. 4-Trimethylammoniobutanal + NAD+ + H2O <=> 4-Trimethylammoniobutanoate + NADH + H+ (R03283, EC 1.2.1.3). Catalysed by aldehyde dehydrogenase family 7 member A1: 143617587.
2-Hydroxyglutarate <=> 2-Oxoglutarate. 2-Hydroxyglutarate + FAD <=> 2-Oxoglutarate + FADH2 (R03534, EC 1.1.99.2). Catalysed by 2-hydroxyglutarate dehydrogenase: 143619272.
3'-AMP <=> Adenosine. 3'-AMP + H2O <=> Adenosine + Orthophosphate (R01562, EC 3.1.3.6). Catalysed by 5'/3'-nucleotidase: 143529202.
3'-UMP <=> Uridine. 3'-UMP + H2O <=> Uridine + Orthophosphate (R01877, EC 3.1.3.6). Catalysed by 5'/3'-nucleotidase: 143529202.
L-Selenocysteine <=> L-Alanine + Hydrogen selenide. L-Selenocysteine + Reduced acceptor <=> Hydrogen selenide + L-Alanine + Acceptor (R03599, EC 4.4.1.16). Catalysed by cysteine desulfurase / selenocysteine lyase: 143584595.
(9Z,11E)-(13S)-13-Hydroperoxyoctadeca-9,11-dienoic acid <=> Linoleate. Linoleate + Oxygen <=> (9Z,11E)-(13S)-13-Hydroperoxyoctadeca-9,11-dienoic acid (R03626, EC 1.13.11.12). Catalysed by lipoxygenase: 143542424, 143543604, 143546600.
Aminoacetone <=> Methylglyoxal. Aminoacetone + H2O + Oxygen <=> Methylglyoxal + Ammonia + Hydrogen peroxide (R02529, EC 1.4.3.21). Catalysed by primary-amine oxidase: 143595059.
Protein lysine <=> Protein N6-methyl-L-lysine. Protein lysine + S-Adenosyl-L-methionine <=> Protein N6-methyl-L-lysine + S-Adenosyl-L-homocysteine (R03875, EC 2.1.1.357). Catalysed by [histone H3]-lysine36 N-dimethyltransferase SETMAR: 143577080.
Protein N6-methyl-L-lysine <=> Protein N6,N6-dimethyl-L-lysine. S-Adenosyl-L-methionine + Protein N6-methyl-L-lysine <=> S-Adenosyl-L-homocysteine + Protein N6,N6-dimethyl-L-lysine (R04866, EC 2.1.1.357). Catalysed by [histone H3]-lysine36 N-dimethyltransferase SETMAR: 143577080.
Glutaminyl-tRNA <=> L-Glutamyl-tRNA(Gln). Glutaminyl-tRNA + L-Glutamate + Orthophosphate + ADP <=> L-Glutamyl-tRNA(Gln) + L-Glutamine + ATP + H2O (R03905, EC 6.3.5.7). Catalysed by aspartyl-tRNA(Asn)/glutamyl-tRNA(Gln) amidotransferase subunit C: 143592068.
1,4-beta-D-Xylan <=> UDP-D-xylose. UDP-D-xylose + 1,4-beta-D-Xylan <=> UDP + 1,4-beta-D-Xylan (R03928, EC 2.4.2.24). Catalysed by 1,4-beta-D-xylan synthase: 143612467.
3'-CMP <=> Cytidine. 3'-CMP + H2O <=> Cytidine + Orthophosphate (R02370, EC 3.1.3.6). Catalysed by 5'/3'-nucleotidase: 143529202.
3-Hydroxyisovaleryl-CoA <=> 3-Methylcrotonyl-CoA. 3-Hydroxyisovaleryl-CoA <=> 3-Methylcrotonyl-CoA + H2O (R04137, EC 4.2.1.17). Catalysed by enoyl-CoA hydratase: 143573218.
(2S,3S)-3-Hydroxy-2-methylbutanoyl-CoA <=> 2-Methylbut-2-enoyl-CoA. (2S,3S)-3-Hydroxy-2-methylbutanoyl-CoA <=> 2-Methylbut-2-enoyl-CoA + H2O (R04204, EC 4.2.1.17). Catalysed by enoyl-CoA hydratase: 143573218.
2-Aminoethylphosphonate <=> CMP-2-aminoethylphosphonate. CTP + 2-Aminoethylphosphonate <=> Diphosphate + CMP-2-aminoethylphosphonate (R04247, EC 2.7.7.14). Catalysed by ethanolamine-phosphate cytidylyltransferase: 143548777.
O-1-Alk-1-enyl-2-acyl-sn-glycero-3-phosphoethanolamine <=> 1-Alkenyl-2-acylglycerol. O-1-Alk-1-enyl-2-acyl-sn-glycero-3-phosphoethanolamine + H2O <=> 1-Alkenyl-2-acylglycerol + Ethanolamine phosphate (R07381, EC 3.1.4.3). Catalysed by phospholipase C: 143530696.
O-1-Alk-1-enyl-2-acyl-sn-glycero-3-phosphoethanolamine <=> 2-Acyl-1-(1-alkenyl)-sn-glycero-3-phosphate. O-1-Alk-1-enyl-2-acyl-sn-glycero-3-phosphoethanolamine + H2O <=> 2-Acyl-1-(1-alkenyl)-sn-glycero-3-phosphate + Ethanolamine (R07385, EC 3.1.4.4). Catalysed by phospholipase D1/2: 143555267, 143562265, 143562823, 143572340, 143587911, 143620840, 143625492, 143631875, 143632359; phospholipase D3/4: 143630151.
5-Hydroxyindoleacetaldehyde <=> 5-Hydroxyindoleacetate. 5-Hydroxyindoleacetaldehyde + NAD+ + H2O <=> 5-Hydroxyindoleacetate + H+ + NADH (R04903, EC 1.2.1.3). Catalysed by aldehyde dehydrogenase family 7 member A1: 143617587.
5-Hydroxykynurenamine <=> 5-Hydroxykynurenine. 5-Hydroxykynurenamine + CO2 <=> 5-Hydroxykynurenine (R04909, EC 4.1.1.28). Catalysed by aromatic-L-amino-acid/L-tryptophan decarboxylase: 143600992.
Guanosine 3'-phosphate <=> Guanosine. Guanosine 3'-phosphate + H2O <=> Guanosine + Orthophosphate (R02148, EC 3.1.3.6). Catalysed by 5'/3'-nucleotidase: 143529202.
trans-3-Chloroallyl aldehyde <=> trans-3-Chloro-2-propene-1-ol. trans-3-Chloro-2-propene-1-ol + NAD+ <=> trans-3-Chloroallyl aldehyde + NADH + H+ (R05233, EC 1.1.1.1). Catalysed by alcohol dehydrogenase: 143540636, 143619266.
cis-3-Chloroallyl aldehyde <=> cis-3-Chloro-2-propene-1-ol. cis-3-Chloro-2-propene-1-ol + NAD+ <=> cis-3-Chloroallyl aldehyde + NADH + H+ (R05234, EC 1.1.1.1). Catalysed by alcohol dehydrogenase: 143540636, 143619266.
cis-2-Chloro-4-carboxymethylenebut-2-en-1,4-olide <=> 2-Chloromaleylacetate. cis-2-Chloro-4-carboxymethylenebut-2-en-1,4-olide + H2O <=> 2-Chloromaleylacetate (R05511, EC 3.1.1.45). Catalysed by carboxymethylenebutenolidase: 143559659, 143617793.
Leucocyanidin <=> Taxifolin. Leucocyanidin + NADP+ <=> Taxifolin + NADPH + H+ (R03636, EC 1.1.1.219). Catalysed by bifunctional dihydroflavonol 4-reductase/flavanone 4-reductase: 143551253.
4-Fluoromuconolactone <=> 2-Maleylacetate. 4-Fluoromuconolactone + H2O <=> 2-Maleylacetate + Hydrofluoric acid (R08121, EC 3.1.1.45). Catalysed by carboxymethylenebutenolidase: 143559659, 143617793.
9-cis-Retinol <=> 9-cis-Retinal. 9-cis-Retinol + NADP+ <=> 9-cis-Retinal + NADPH + H+ (R08383, EC 1.1.1.-). Catalysed by dehydrogenase/reductase SDR family member 4: 143529696.
Linamarin <=> Acetone cyanohydrin. Linamarin + H2O <=> Acetone cyanohydrin + beta-D-Glucose (R10040, EC 3.2.1.21). Catalysed by beta-glucosidase: 143541214, 143589849; beta-glucosidase: 143548492, 143557507, 143569128; beta-glucosidase: 143531832, 143540029, 143588390.
Very-long-chain (3R)-3-hydroxyacyl-CoA <=> Very-long-chain 3-oxoacyl-CoA. Very-long-chain (3R)-3-hydroxyacyl-CoA + NADP+ <=> Very-long-chain 3-oxoacyl-CoA + NADPH + H+ (R10826, EC 1.1.1.330). Catalysed by 17beta-estradiol 17-dehydrogenase / very-long-chain 3-oxoacyl-CoA reductase: 143566107.
Very-long-chain (3R)-3-hydroxyacyl-CoA <=> Very-long-chain trans-2,3-dehydroacyl-CoA. Very-long-chain (3R)-3-hydroxyacyl-CoA <=> Very-long-chain trans-2,3-dehydroacyl-CoA + H2O (R10827, EC 4.2.1.134). Catalysed by very-long-chain (3R)-3-hydroxyacyl-CoA dehydratase: 143619756, 143634521.
Daidzin <=> Daidzein. Daidzin + H2O <=> Daidzein + beta-D-Glucose (R13051, EC 3.2.1.21). Catalysed by beta-glucosidase: 143548492, 143557507, 143569128; beta-glucosidase: 143531832, 143540029, 143588390.
Acyl-[acyl-carrier protein] + Malonyl-[acyl-carrier protein] <=> 3-Oxoacyl-[acyl-carrier protein] + CO2 + Acyl-carrier protein (R02768, EC 2.3.1.179). Catalysed by 3-oxoacyl-[acyl-carrier-protein] synthase II: 143587850, 143593075, 143608318, 143616501, 143629904.

[Other genes on the map]
143533549: ubiquinol-cytochrome c reductase cytochrome b subunit [K00412]
143607075: cytochrome b-c1 complex subunit 6-1, mitochondrial-like [K00416]
143568786: F-type H+-transporting ATPase subunit alpha [K02132]
143637115: ATP synthase subunit beta, mitochondrial-like [K02133; EC 7.1.2.2]
143621746: ATP synthase subunit delta', mitochondrial-like [K02134]
143619653: ATP synthase subunit d, mitochondrial-like [K02138]
143623008: ATP synthase subunit d, mitochondrial-like [K02138]
143631682: ATP synthase subunit d, mitochondrial-like [K02138]
143569603: uncharacterized protein LOC143569603 [K02140]
143565382: V-type proton ATPase subunit d2-like [K02146]
143610924: V-type H+-transporting ATPase subunit D [K02149]
143605901: V-type proton ATPase subunit E2-like [K02150]
143627123: V-type proton ATPase subunit F [K02151]
143581036: V-type proton ATPase subunit G-like [K02152]
143619923: V-type proton ATPase subunit G 1-like [K02152]
143564805: V-type proton ATPase subunit e1-like [K02153]
143636659: V-type proton ATPase 16 kDa proteolipid subunit-like [K02155]
143615475: cytochrome c oxidase subunit 6a, mitochondrial-like [K02266]
143624021: cytochrome c oxidase subunit 6a, mitochondrial-like [K02266]
143612549: apocytochrome f [K02634]
143626605: cytochrome b6-f complex subunit 4 [K02637]
143619876: plastocyanin [K02638]
143625272: photosystem II CP47 chlorophyll apoprotein [K02704]
143613230: NADH dehydrogenase [ubiquinone] iron-sulfur protein 4, mitochondrial-like [K03937]
143560473: NADH dehydrogenase (ubiquinone) 1 alpha subcomplex subunit 1 [K03945]
143628059: putative NADH dehydrogenase [ubiquinone] 1 alpha subcomplex subunit 5, mitochondrial [K03949]
143571818: acyl carrier protein 3, mitochondrial-like [K03955]
143595609: acyl carrier protein 1, mitochondrial-like [K03955]
143627220: acyl carrier protein 2, mitochondrial-like [K03955]
143627399: acyl carrier protein 2, mitochondrial-like [K03955]
143596312: NADH dehydrogenase (ubiquinone) 1 beta subcomplex subunit 7 [K03963]
143565416: NADH dehydrogenase [ubiquinone] 1 beta subcomplex subunit 9-like [K03965]
143530219: uncharacterized protein LOC143530219 [K05289]
143548625: uncharacterized protein LOC143548625 [K05290]
143614659: GPI-anchor transamidase subunit S [K05291]
143579988: cytochrome c6 [K08906]
143540089: chlorophyll a-b binding protein, chloroplastic [K08908]
143549843: photosystem I chlorophyll a/b-binding protein 6, chloroplastic-like isoform X1 [K08908]
143613518: chlorophyll a-b binding protein, chloroplastic-like [K08908]
143536146: chlorophyll a-b binding protein 8, chloroplastic [K08909]
143615482: light-harvesting complex I chlorophyll a/b binding protein 5 [K08911]
143620440: chlorophyll a-b binding protein 13, chloroplastic-like [K08914]
143608376: chlorophyll a-b binding protein CP29.2, chloroplastic-like [K08915]
143530644: putative NADH dehydrogenase [ubiquinone] 1 alpha subcomplex subunit 12 [K11352]
143617462: light-harvesting complex II chlorophyll a/b binding protein 7 [K14172]
143532065: putative isoprenylcysteine alpha-carbonyl methylesterase ICMEL2 [K15889; EC 3.1.1.-]
143536378: putative isoprenylcysteine alpha-carbonyl methylesterase ICMEL2 [K15889; EC 3.1.1.-]
143545161: putative isoprenylcysteine alpha-carbonyl methylesterase ICMEL2 [K15889; EC 3.1.1.-]
143559157: uncharacterized protein LOC143559157 [K23977; EC 2.6.1.117]
143583058: membrane-bound O-acyltransferase gup1-like [K25162]

This pathway is Metabolic pathways - Bidens hawaiensis.
KEGG pathway bhw01100

[Modules complete in this genome]
Lysine biosynthesis, DAP aminotransferase pathway, aspartate => lysine (M00527)
Jasmonic acid biosynthesis (M00113)
Cysteine biosynthesis, serine => cysteine (M00021)
Shikimate pathway, phosphoenolpyruvate + erythrose-4P => chorismate (M00022)
Tryptophan biosynthesis, chorismate => tryptophan (M00023)
Ethylene biosynthesis, methionine => ethylene (M00368)
C10-C20 isoprenoid biosynthesis, plants (M00366)
Histidine biosynthesis, PRPP => histidine (M00026)
De novo purine biosynthesis, PRPP + glutamine => IMP (M00048)
Adenine ribonucleotide biosynthesis, IMP => ADP,ATP (M00049)
Pyrimidine ribonucleotide biosynthesis, UMP => UDP/UTP,CDP/CTP (M00052)
Leucine degradation, leucine => acetoacetate + acetyl-CoA (M00036)
beta-Oxidation, acyl-CoA synthesis (M00086)
Flavanone biosynthesis, phenylalanine => naringenin (M00137)
Flavonoid biosynthesis, naringenin => pelargonidin (M00138)
N-glycan precursor biosynthesis (M00055)
Monolignol biosynthesis, phenylalanine/tyrosine => monolignol (M00039)
Citrate cycle, first carbon oxidation, oxaloacetate => 2-oxoglutarate (M00010)
Citrate cycle, second carbon oxidation, 2-oxoglutarate => oxaloacetate (M00011)
Glyoxylate cycle (M00012)
Glycolysis, core module involving three-carbon compounds (M00002)
Gluconeogenesis, oxaloacetate => fructose-6P (M00003)
Pentose phosphate pathway, oxidative phase, glucose-6P => ribulose-5P (M00006)
Glycolysis (Embden-Meyerhof pathway), glucose => pyruvate (M00001)
Pentose phosphate pathway, non-oxidative phase, fructose-6P => ribose-5P (M00007)
Coenzyme A biosynthesis, pantothenate => CoA (M00120)
Heme biosynthesis, plants and bacteria, glutamate => heme (M00121)
C5 isoprenoid biosynthesis, mevalonate pathway (M00095)
C5 isoprenoid biosynthesis, non-mevalonate pathway (M00096)
Sphingosine biosynthesis (M00099)
C4-dicarboxylic acid cycle, NAD - malic enzyme type (M00171)
C4-dicarboxylic acid cycle, NADP - malic enzyme type (M00172)
Cytochrome bc1 complex respiratory unit (M00151)
UDP-Glc biosynthesis, Glc => UDP-Glc (M00549)
Betaine biosynthesis, choline => betaine (M00555)
Assimilatory nitrate reduction, nitrate => ammonia (M00531)
N-glycosylation by oligosaccharyltransferase (M00072)
Pectin degradation (M00081)
Fatty acid biosynthesis, elongation (M00083)
CAM (Crassulacean acid metabolism), dark (M00168)
beta-Oxidation (M00087)
Phosphatidylethanolamine (PE) biosynthesis, ethanolamine => PE (M00092)
Ceramide biosynthesis (M00094)
Glycogen biosynthesis, glucose-1P => glycogen/starch (M00854)
Lipoic acid biosynthesis, plants and bacteria, octanoyl-ACP => dihydrolipoyl-E2/H (M00881)
Lipoic acid biosynthesis, eukaryotes, octanoyl-ACP => dihydrolipoyl-H (M00882)
UDP-GlcNAc biosynthesis, eukaryotes, Fru-6P => UDP-GlcNAc (M00892)
Pyrimidine deoxyribonucleotide biosynthesis, UDP => dTTP (M00938)
Phytosterol biosynthesis, squalene 2,3-epoxide => campesterol/sitosterol (M00917)
Phylloquinone biosynthesis, chorismate (+ phytyl-PP) => phylloquinol (M00932)
UDP-L-Ara biosynthesis, L-Ala => UDP-L-Ala (M00998)
UDP-Xyl/L-Ara biosynthesis, UDP-Glc => UDP-Xyl => UDP-L-Ala (M00997)
UDP-L-Rha biosynthesis, UDP-Glc => UDP-L-Rha (M01021)
UDP-GlcA biosynthesis, myo-inositol => GlcA => UDP-GlcA (M00994)
GDP-Man biosynthesis, Man => GDP-Man (M01015)
Zeaxanthin biosynthesis, lycopene => beta-carotene => zeaxanthin (M01045)
GDP-Man biosynthesis, Fru-6P => GDP-Man (M01000)
